N-glycan degradation in Escherichia coli 10 0869
Subsystem of AGORA2 Escherichia coli 10 0869, a genome-scale metabolic model of Escherichia coli 10 0869, version 2.01. It holds 8 reactions and 9 genes.

- CMP-N-acetyl-beta-neuraminate(2-) + alpha-N-acetylneuraminosyl-(2->3)-beta-D-galactosyl-(1->4)-beta-D-glucosylceramide(1-) ⇌ CMP + GD3 + H+ in the cytosol. CMP-N-acetylneuraminate:alpha-N-acetylneuraminyl-2,3-beta-D-galactoside alpha-2,8-N-acetylneuraminyltransferase, encoded by BC20_RS22430 or WP_000347215.1.
- alpha-N-Acetylneuraminyl-2,3-beta-D-galactosyl-R + CMP-N-acetyl-beta-neuraminate(2-) ⇌ alpha-N-Acetylneuraminyl-2,8-alpha-N-acetylneuraminyl-2,3-beta-D- galactosyl-R + CMP + H+ in the cytosol. CMP-N-acetylneuraminate:alpha-N-acetylneuraminyl-2,3-beta-D-galactoside alpha-2,8-N-acetylneuraminyltransferase, encoded by BC20_RS22430 or WP_000347215.1.
- N-acetylneuraminate + GT1b ⇌ GQ1 + H2O in the cytosol. Acylneuraminyl hydrolase, encoded by WP_000871478.1.
- N-acetylneuraminate + D-galactosyl-N-acylsphingosine + H+ ⇌ N-Acetylneuraminyl-Galactosylceramide + H2O in the cytosol. Acylneuraminyl hydrolase, encoded by WP_000871478.1.
- D-galactopyranose 1-phosphate + H2O ⇌ L-Galactose + phosphate in the cytosol. beta-L-galactose-1-phosphate phosphohydrolase, encoded by WP_001302045.1.
- Dolichyl phosphate D-mannose, human liver homolog + 10 H2O ⇌ dolichyl phosphate(2-) + 10 H+ + 10 D-Mannose in the cytosol. Dolichyl-beta-D-mannosyl-phosphate dolichylphosphohydrolase, encoded by WP_001302384.1.
- ganglioside GM1 + H2O ⇌ N-Acetyl-D-galactosaminyl-1,4-beta-N-acetylneuraminyl-2,3-alpha-D- galactosyl-1,4-beta-D-glucosylceramide + D-Galactose in the cytosol. D-Galactosyl-N-acetyl-D-galactosaminyl-(N-acetylneuraminyl)-D- galactosyl-D-glucosylceramide galactohydrolase, encoded by WP_000177948.1 or BC20_RS22810.
- D-Galactosyl-1,4-beta-D-glucosyl-R + UDP-D-galactose(2-) ⇌ D-Galactosyl-1,3-beta-D-galactosyl-1,4-beta-D-glucosyl-R + H+ + UDP in the cytosol. UDP-alpha-D-galactose:D-galactosyl-(1->4)-beta-D-glucosyl-R 3-beta-galactosyltransferase, encoded by WP_000139661.1 or BC20_RS23625.

Genes: BC20_RS22430, WP_000347215.1, WP_000871478.1, WP_001302045.1, WP_001302384.1, WP_000177948.1, BC20_RS22810, WP_000139661.1, BC20_RS23625